# Cardiolipin Biosynthesis CL(a-13:0/i-12:0/i-17:0/i-24:0)[rac] (SMP0375696)

Organism: Homo sapiens
Category: Metabolite Pathway / Metabolic

## Reactions among these elements
1. Dihydroxyacetone phosphate + NADH => Glycerol 3-phosphate + NAD; catalyst: Glycerol-3-phosphate dehydrogenase [NAD(+)], cytoplasmic (GPD1)
2. Anteisotridecanoyl-CoA + Glycerol 3-phosphate => Coenzyme A + LysoPA(a-13:0/0:0); catalyst: Glycerol-3-phosphate acyltransferase (GPAM)
3. LysoPA(a-13:0/0:0) + Isododecanoyl-CoA => PA(a-13:0/i-12:0) + Coenzyme A; catalyst: 1-Acyl-sn-glycerol-3-phosphate acyltransferase epsilon (AGPAT5)
4. Cytidine triphosphate + PA(a-13:0/i-12:0) => Pyrophosphate + CDP-DG(a-13:0/i-12:0); catalyst: Phosphatidate cytidylyltransferase 2 (CDS2)
5. CDP-DG(a-13:0/i-12:0) + Glycerol 3-phosphate => PGP(a-13:0/i-12:0) + Cytidine monophosphate; catalyst: CDP-diacylglycerol--glycerol-3-phosphate 3-phosphatidyltransferase, mitochondrial (PGS1)

## Proteins
Glycerol-3-phosphate dehydrogenase [NAD(+)], cytoplasmic (GPD1, P21695); 1-Acyl-sn-glycerol-3-phosphate acyltransferase epsilon (AGPAT5, Q9NUQ2); Phosphatidate cytidylyltransferase 2 (CDS2, O95674); CDP-diacylglycerol--glycerol-3-phosphate 3-phosphatidyltransferase, mitochondrial (PGS1, Q32NB8); Phosphatidylglycerophosphatase and protein-tyrosine phosphatase 1 (PTPMT1, Q8WUK0); Cardiolipin synthase (CRLS1, Q9UJA2); Glycerol-3-phosphate acyltransferase

## Genes in the diagram
GPAM

## Metabolites
Anteisotridecanoyl-CoA; CDP-DG(a-13:0/i-12:0); CDP-DG(i-17:0/i-24:0); Coenzyme A; Cytidine monophosphate; Cytidine triphosphate; Dihydroxyacetone phosphate; Glycerol 3-phosphate; Hydrogen Ion; Isododecanoyl-CoA; LysoPA(a-13:0/0:0); NAD; NADH; PA(a-13:0/i-12:0); PG(16:0/16:0); PGP(a-13:0/i-12:0); Phosphate; Pyrophosphate; Water

## Summary
Cardiolipin (CL) is an important component of the inner mitochondrial membrane where it constitutes about 20% of the total lipid composition. It is essential for the optimal function of numerous enzymes that are involved in mitochondrial energy metabolism (Wikipedia). Cardiolipin biosynthesis occurs mainly in the mitochondria, but there also exists an alternative synthesis route for CDP-diacylglycerol that takes place in the endoplasmic reticulum. This second route may supplement this pathway. All membrane-localized enzymes are coloured dark green in the image. First, dihydroxyacetone phosphate (or glycerone phosphate) from glycolysis is used by the cytosolic enzyme glycerol-3-phosphate dehydrogenase [NAD(+)] to synthesize sn-glycerol 3-phosphate. Second, the mitochondrial outer membrane enzyme glycerol-3-phosphate acyltransferase esterifies an acyl-group to the sn-1 position of sn-glycerol 3-phosphate to form 1-acyl-sn-glycerol 3-phosphate (lysophosphatidic acid or LPA). Third, the enzyme 1-acyl-sn-glycerol-3-phosphate acyltransferase converts LPA into phosphatidic acid (PA or 1,2-diacyl-sn-glycerol 3-phosphate) by esterifying an acyl-group to the sn-2 position of the glycerol backbone. PA is then transferred to the inner mitochondrial membrane to continue cardiolipin synthesis. Fourth, magnesium-dependent phosphatidate cytidylyltransferase catalyzes the conversion of PA into CDP-diacylglycerol. Fifth, CDP-diacylglycerol--glycerol-3-phosphate 3-phosphatidyltransferase synthesizes phosphatidylglycerophosphate (PGP). Sixth, phosphatidylglycerophosphatase and protein-tyrosine phosphatase dephosphorylates PGP to form phosphatidylglycerol (PG). Last, cardiolipin synthase catalyzes the synthesis of cardiolipin by transferring a phosphatidyl group from a second CDP-diacylglycerol to PG. It requires a divalent metal cation cofactor.

## References
PMID 16678169, PMID 21173190, PMID 22409430, PMID 16460752, PMID 24549054, PMID 7772607, PMID 14702039, PMID 17974005